# Biosynthesis of amino acids - Paenibacillus macerans
KEGG pathway pmae01230
Organism: Paenibacillus macerans (Prokaryotes > Bacteria > Bacilli > Paenibacillus)
Genes are placed on KEGG's reference pathway by orthology. The organism may not use every step.
Only part of this genome's gene assignments is listed here.
Class: Pathway map

This map presents a modular architecture of the biosynthesis pathways of twenty amino acids, which may be viewed as consisting of the core part and its extensions. The core part is the KEGG module for conversion of three-carbon compounds from glyceraldehyde-3P to pyruvate, together with the pathways around serine and glycine. This KEGG module is the most conserved one in the KEGG MODULE database and is found in almost all the completely sequenced genomes. The extensions are the pathways containing the reaction modules RM001, RM033, RM032, and RM002 for biosynthesis of branched-chain amino acids (left) and basic amino acids (bottom), and the pathways for biosynthesis of histidine and aromatic amino acids (top right). It is interesting to note that the so-called essential amino acids that cannot be synthesized in human and other organisms generally appear in these extensions. Furthermore, the bottom extension of basic amino acids appears to be most divergent containing multiple pathways for lysine biosynthesis and multiple gene sets for arginine biosynthesis.

## Valine/isoleucine biosynthesis, pyruvate => valine / 2-oxobutanoate => isoleucine (module M00019, complete in this genome)
Step 1: Pyruvate => (S)-2-Acetolactate. (S)-2-Acetolactate + CO2 <=> 2 Pyruvate (R00226, EC 2.2.1.6). Catalysed by acetolactate synthase I/II/III large subunit: ilvB (LMZ02_15055); acetolactate synthase I/III small subunit: ilvN (LMZ02_13955).
Step 2: (S)-2-Acetolactate <=> 3-Hydroxy-3-methyl-2-oxobutanoic acid (R05071, EC 1.1.1.86). Catalysed by ketol-acid reductoisomerase: ilvC (LMZ02_13960).
Step 3: 3-Hydroxy-3-methyl-2-oxobutanoic acid => (R)-2,3-Dihydroxy-3-methylbutanoate. (R)-2,3-Dihydroxy-3-methylbutanoate + NADP+ <=> 3-Hydroxy-3-methyl-2-oxobutanoic acid + NADPH + H+ (R04440, EC 1.1.1.86). Catalysed by ketol-acid reductoisomerase: ilvC.
Alternative to steps 2-3: (S)-2-Acetolactate => (R)-2,3-Dihydroxy-3-methylbutanoate. (R)-2,3-Dihydroxy-3-methylbutanoate + NADP+ <=> (S)-2-Acetolactate + NADPH + H+ (R04439, EC 1.1.1.86). Catalysed by ketol-acid reductoisomerase: ilvC.
Step 4: (R)-2,3-Dihydroxy-3-methylbutanoate => 3-Methyl-2-oxobutanoic acid. (R)-2,3-Dihydroxy-3-methylbutanoate <=> 3-Methyl-2-oxobutanoic acid + H2O (R04441, EC 4.2.1.9). Catalysed by dihydroxy-acid dehydratase: ilvD (LMZ02_28820).
Step 5: 3-Methyl-2-oxobutanoic acid <=> L-Valine. L-Valine + 2-Oxoglutarate <=> 3-Methyl-2-oxobutanoic acid + L-Glutamate (R01214, EC 2.6.1.42). Catalysed by branched-chain amino acid aminotransferase: LMZ02_18785, ilvE (LMZ02_29255).
Step 6: New starting compound: 2-Oxobutanoate => (S)-2-Aceto-2-hydroxybutanoate. Pyruvate + 2-Oxobutanoate <=> (S)-2-Aceto-2-hydroxybutanoate + CO2 (R08648, EC 2.2.1.6). Catalysed by acetolactate synthase I/II/III large subunit: ilvB; acetolactate synthase I/III small subunit: ilvN.
Step 7: (S)-2-Aceto-2-hydroxybutanoate <=> (R)-3-Hydroxy-3-methyl-2-oxopentanoate (R05069, EC 1.1.1.86). Catalysed by ketol-acid reductoisomerase: ilvC.
Step 8: (R)-3-Hydroxy-3-methyl-2-oxopentanoate => (R)-2,3-Dihydroxy-3-methylpentanoate. (R)-2,3-Dihydroxy-3-methylpentanoate + NADP+ <=> (R)-3-Hydroxy-3-methyl-2-oxopentanoate + NADPH + H+ (R05068, EC 1.1.1.86). Catalysed by ketol-acid reductoisomerase: ilvC.
Step 9: (R)-2,3-Dihydroxy-3-methylpentanoate => (S)-3-Methyl-2-oxopentanoic acid. (R)-2,3-Dihydroxy-3-methylpentanoate <=> (S)-3-Methyl-2-oxopentanoic acid + H2O (R05070, EC 4.2.1.9). Catalysed by dihydroxy-acid dehydratase: ilvD.
Step 10: (S)-3-Methyl-2-oxopentanoic acid <=> L-Isoleucine. L-Isoleucine + 2-Oxoglutarate <=> (S)-3-Methyl-2-oxopentanoic acid + L-Glutamate (R02199, EC 2.6.1.42). Catalysed by branched-chain amino acid aminotransferase: LMZ02_18785, ilvE.

## Lysine biosynthesis, DAP aminotransferase pathway, aspartate => lysine (module M00527, complete in this genome)
Step 1: L-Aspartate => 4-Phospho-L-aspartate. ATP + L-Aspartate <=> ADP + 4-Phospho-L-aspartate (R00480, EC 2.7.2.4). Catalysed by aspartate kinase: dapG (LMZ02_23240), LMZ02_25265.
Step 2: 4-Phospho-L-aspartate => L-Aspartate 4-semialdehyde. L-Aspartate 4-semialdehyde + Orthophosphate + NADP+ <=> 4-Phospho-L-aspartate + NADPH + H+ (R02291, EC 1.2.1.11). Catalysed by aspartate-semialdehyde dehydrogenase: asd (LMZ02_03075).
Step 3: L-Aspartate 4-semialdehyde => (2S,4S)-4-Hydroxy-2,3,4,5-tetrahydrodipicolinate. L-Aspartate 4-semialdehyde + Pyruvate <=> (2S,4S)-4-Hydroxy-2,3,4,5-tetrahydrodipicolinate + H2O (R10147, EC 4.3.3.7). Catalysed by 4-hydroxy-tetrahydrodipicolinate synthase: LMZ02_12570, dapA (LMZ02_17170), LMZ02_18270, dapA (LMZ02_18980), dapA (LMZ02_23235).
Step 4: (2S,4S)-4-Hydroxy-2,3,4,5-tetrahydrodipicolinate => 2,3,4,5-Tetrahydrodipicolinate. 2,3,4,5-Tetrahydrodipicolinate + NAD+ + H2O <=> (2S,4S)-4-Hydroxy-2,3,4,5-tetrahydrodipicolinate + NADH + H+ (R04198, EC 1.17.1.8). Catalysed by 4-hydroxy-tetrahydrodipicolinate reductase: dapB (LMZ02_24400). Alternatively: 2,3,4,5-Tetrahydrodipicolinate + NADP+ + H2O <=> (2S,4S)-4-Hydroxy-2,3,4,5-tetrahydrodipicolinate + NADPH + H+ (R04199, EC 1.17.1.8). Catalysed by 4-hydroxy-tetrahydrodipicolinate reductase: dapB.
Step 5: 2,3,4,5-Tetrahydrodipicolinate => LL-2,6-Diaminoheptanedioate. LL-2,6-Diaminoheptanedioate + 2-Oxoglutarate <=> 2,3,4,5-Tetrahydrodipicolinate + L-Glutamate + H2O (R07613, EC 2.6.1.83). Catalysed by LL-diaminopimelate aminotransferase: LMZ02_03300, LMZ02_26135.
Step 6: LL-2,6-Diaminoheptanedioate <=> meso-2,6-Diaminoheptanedioate (R02735, EC 5.1.1.7). Catalysed by diaminopimelate epimerase: dapF (LMZ02_25710).
Step 7: meso-2,6-Diaminoheptanedioate => L-Lysine. meso-2,6-Diaminoheptanedioate <=> L-Lysine + CO2 (R00451, EC 4.1.1.20). Catalysed by diaminopimelate decarboxylase: lysA (LMZ02_24915).

## Histidine biosynthesis, PRPP => histidine (module M00026, complete in this genome)
Step 1: 5-Phospho-alpha-D-ribose 1-diphosphate => 1-(5-Phospho-D-ribosyl)-ATP. 1-(5-Phospho-D-ribosyl)-ATP + Diphosphate <=> ATP + 5-Phospho-alpha-D-ribose 1-diphosphate (R01071, EC 2.4.2.17). Catalysed by ATP phosphoribosyltransferase: hisG (LMZ02_06325).
Step 2: 1-(5-Phospho-D-ribosyl)-ATP => Phosphoribosyl-AMP. 1-(5-Phospho-D-ribosyl)-ATP + H2O <=> Phosphoribosyl-AMP + Diphosphate (R04035, EC 3.6.1.31). Catalysed by phosphoribosyl-AMP cyclohydrolase / phosphoribosyl-ATP pyrophosphohydrolase: hisI (LMZ02_06355).
Step 3: Phosphoribosyl-AMP => 5-(5-Phospho-D-ribosylaminoformimino)-1-(5-phosphoribosyl)-imidazole-4-carboxamide. Phosphoribosyl-AMP + H2O <=> 5-(5-Phospho-D-ribosylaminoformimino)-1-(5-phosphoribosyl)-imidazole-4-carboxamide (R04037, EC 3.5.4.19). Catalysed by phosphoribosyl-AMP cyclohydrolase / phosphoribosyl-ATP pyrophosphohydrolase: hisI.
Step 4: 5-(5-Phospho-D-ribosylaminoformimino)-1-(5-phosphoribosyl)-imidazole-4-carboxamide <=> N-(5'-Phospho-D-1'-ribulosylformimino)-5-amino-1-(5''-phospho-D-ribosyl)-4-imidazolecarboxamide (R04640, EC 5.3.1.16). Catalysed by phosphoribosylformimino-5-aminoimidazole carboxamide ribotide isomerase: hisA (LMZ02_06345).
Step 5: N-(5'-Phospho-D-1'-ribulosylformimino)-5-amino-1-(5''-phospho-D-ribosyl)-4-imidazolecarboxamide => D-erythro-1-(Imidazol-4-yl)glycerol 3-phosphate. N-(5'-Phospho-D-1'-ribulosylformimino)-5-amino-1-(5''-phospho-D-ribosyl)-4-imidazolecarboxamide + L-Glutamine <=> D-erythro-1-(Imidazol-4-yl)glycerol 3-phosphate + 1-(5'-Phosphoribosyl)-5-amino-4-imidazolecarboxamide + L-Glutamate (R04558, EC 4.3.2.10). Catalysed by imidazole glycerol-phosphate synthase subunit HisF: hisF (LMZ02_06350); imidazole glycerol-phosphate synthase subunit HisH: hisH (LMZ02_06340).
Step 6: D-erythro-1-(Imidazol-4-yl)glycerol 3-phosphate => 3-(Imidazol-4-yl)-2-oxopropyl phosphate. D-erythro-1-(Imidazol-4-yl)glycerol 3-phosphate <=> 3-(Imidazol-4-yl)-2-oxopropyl phosphate + H2O (R03457, EC 4.2.1.19). Catalysed by imidazoleglycerol-phosphate dehydratase: hisB (LMZ02_06335).
Step 7: 3-(Imidazol-4-yl)-2-oxopropyl phosphate => L-Histidinol phosphate. L-Histidinol phosphate + 2-Oxoglutarate <=> 3-(Imidazol-4-yl)-2-oxopropyl phosphate + L-Glutamate (R03243, EC 2.6.1.9). Catalysed by histidinol-phosphate aminotransferase: hisC (LMZ02_24530).
Step 8: L-Histidinol phosphate => L-Histidinol. Reaction R03013.
Step 9: L-Histidinol => L-Histidinal. L-Histidinol + NAD+ <=> L-Histidinal + NADH + H+ (R03012, EC 1.1.1.23). Catalysed by histidinol dehydrogenase: hisD (LMZ02_06330).
Step 10: L-Histidinal => L-Histidine. L-Histidinal + H2O + NAD+ <=> L-Histidine + NADH + H+ (R01163, EC 1.1.1.23). Catalysed by histidinol dehydrogenase: hisD.

## Shikimate pathway, phosphoenolpyruvate + erythrose-4P => chorismate (module M00022, complete in this genome)
Step 1: Phosphoenolpyruvate + D-Erythrose 4-phosphate => 2-Dehydro-3-deoxy-D-arabino-heptonate 7-phosphate. Phosphoenolpyruvate + D-Erythrose 4-phosphate + H2O <=> 2-Dehydro-3-deoxy-D-arabino-heptonate 7-phosphate + Orthophosphate (R01826, EC 2.5.1.54). Catalysed by 3-deoxy-7-phosphoheptulonate synthase: aroF (LMZ02_14245); 3-deoxy-7-phosphoheptulonate synthase / chorismate mutase: LMZ02_23955.
Step 2: 2-Dehydro-3-deoxy-D-arabino-heptonate 7-phosphate => 3-Dehydroquinate. 2-Dehydro-3-deoxy-D-arabino-heptonate 7-phosphate <=> 3-Dehydroquinate + Orthophosphate (R03083, EC 4.2.3.4). Catalysed by 3-dehydroquinate synthase: aroB (LMZ02_24570).
Step 3: 3-Dehydroquinate => 3-Dehydroshikimate. 3-Dehydroquinate <=> 3-Dehydroshikimate + H2O (R03084, EC 4.2.1.10). Catalysed by 3-dehydroquinate dehydratase II: aroQ (LMZ02_25280).
Step 4: 3-Dehydroshikimate => Shikimate. Shikimate + NADP+ <=> 3-Dehydroshikimate + NADPH + H+ (R02413, EC 1.1.1.25). Catalysed by shikimate dehydrogenase: aroE (LMZ02_27405).
Step 5: Shikimate => Shikimate 3-phosphate. Reaction R02412.
Step 6: Shikimate 3-phosphate => 5-O-(1-Carboxyvinyl)-3-phosphoshikimate. Phosphoenolpyruvate + Shikimate 3-phosphate <=> Orthophosphate + 5-O-(1-Carboxyvinyl)-3-phosphoshikimate (R03460, EC 2.5.1.19). Catalysed by 3-phosphoshikimate 1-carboxyvinyltransferase: aroA (LMZ02_08675), aroA (LMZ02_25890).
Step 7: 5-O-(1-Carboxyvinyl)-3-phosphoshikimate => Chorismate. 5-O-(1-Carboxyvinyl)-3-phosphoshikimate <=> Chorismate + Orthophosphate (R01714, EC 4.2.3.5). Catalysed by chorismate synthase: aroC (LMZ02_24575).

## Glycolysis, core module involving three-carbon compounds (module M00002, complete in this genome)
Step 1: Glycerone phosphate <=> D-Glyceraldehyde 3-phosphate. D-Glyceraldehyde 3-phosphate <=> Glycerone phosphate (R01015, EC 5.3.1.1). Catalysed by triosephosphate isomerase (TIM): tpiA (LMZ02_06690).
Step 2: D-Glyceraldehyde 3-phosphate <=> 3-Phospho-D-glyceroyl phosphate. D-Glyceraldehyde 3-phosphate + Orthophosphate + NAD+ <=> 3-Phospho-D-glyceroyl phosphate + NADH + H+ (R01061, EC 1.2.1.12). Catalysed by glyceraldehyde 3-phosphate dehydrogenase (phosphorylating): gap (LMZ02_06680).
Step 3: 3-Phospho-D-glyceroyl phosphate <=> 3-Phospho-D-glycerate. ATP + 3-Phospho-D-glycerate <=> ADP + 3-Phospho-D-glyceroyl phosphate (R01512, EC 2.7.2.3). Catalysed by phosphoglycerate kinase: LMZ02_06685.
Step 4: 3-Phospho-D-glycerate <=> 2-Phospho-D-glycerate. 2-Phospho-D-glycerate <=> 3-Phospho-D-glycerate (R01518, EC 5.4.2.11, 5.4.2.12). Catalysed by 2,3-bisphosphoglycerate-dependent phosphoglycerate mutase: gpmA (LMZ02_23880), LMZ02_30215; 2,3-bisphosphoglycerate-independent phosphoglycerate mutase: gpmI (LMZ02_06695).
Step 5: 2-Phospho-D-glycerate <=> Phosphoenolpyruvate. 2-Phospho-D-glycerate <=> Phosphoenolpyruvate + H2O (R00658, EC 4.2.1.11). Catalysed by enolase 1/2/3: eno (LMZ02_06700).
Step 6: Phosphoenolpyruvate => Pyruvate. ATP + Pyruvate <=> ADP + Phosphoenolpyruvate (R00200, EC 2.7.1.40). Catalysed by pyruvate kinase: LMZ02_07425, pyk (LMZ02_07875), pyk (LMZ02_15130).

## Ornithine biosynthesis, glutamate => ornithine (module M00028, complete in this genome)
Step 1: L-Glutamate => N-Acetyl-L-glutamate. Acetyl-CoA + L-Glutamate <=> CoA + N-Acetyl-L-glutamate (R00259, EC 2.3.1.1). Catalysed by glutamate N-acetyltransferase / amino-acid N-acetyltransferase: argJ (LMZ02_01845).
Step 2: N-Acetyl-L-glutamate => N-Acetyl-L-glutamate 5-phosphate. ATP + N-Acetyl-L-glutamate <=> ADP + N-Acetyl-L-glutamate 5-phosphate (R02649, EC 2.7.2.8). Catalysed by acetylglutamate kinase: argB (LMZ02_01840).
Step 3: N-Acetyl-L-glutamate 5-phosphate => N-Acetyl-L-glutamate 5-semialdehyde. N-Acetyl-L-glutamate 5-semialdehyde + Orthophosphate + NADP+ <=> N-Acetyl-L-glutamate 5-phosphate + NADPH + H+ (R03443, EC 1.2.1.38). Catalysed by N-acetyl-gamma-glutamyl-phosphate reductase: argC (LMZ02_01850).
Step 4: N-Acetyl-L-glutamate 5-semialdehyde => N-Acetylornithine. N-Acetylornithine + 2-Oxoglutarate <=> N-Acetyl-L-glutamate 5-semialdehyde + L-Glutamate (R02283, EC 2.6.1.11). Catalysed by acetylornithine/N-succinyldiaminopimelate aminotransferase: LMZ02_01835.
Step 5: N-Acetylornithine => L-Ornithine. N-Acetylornithine + L-Glutamate <=> L-Ornithine + N-Acetyl-L-glutamate (R02282, EC 2.3.1.35). Catalysed by glutamate N-acetyltransferase / amino-acid N-acetyltransferase: argJ.

## Pentose phosphate pathway, non-oxidative phase, fructose-6P => ribose-5P (module M00007, complete in this genome)
Step 1: D-Fructose 6-phosphate + D-Glyceraldehyde 3-phosphate <=> D-Erythrose 4-phosphate + D-Xylulose 5-phosphate (R01067, EC 2.2.1.1). Catalysed by transketolase: LMZ02_17805, LMZ02_17810.
Step 2: D-Erythrose 4-phosphate + D-Fructose 6-phosphate <=> Sedoheptulose 7-phosphate + D-Glyceraldehyde 3-phosphate. Sedoheptulose 7-phosphate + D-Glyceraldehyde 3-phosphate <=> D-Erythrose 4-phosphate + D-Fructose 6-phosphate (R08575, EC 2.2.1.2). Catalysed by transaldolase: fsa (LMZ02_13680).
Step 3: Sedoheptulose 7-phosphate + D-Glyceraldehyde 3-phosphate <=> D-Ribose 5-phosphate + D-Xylulose 5-phosphate (R01641, EC 2.2.1.1). Catalysed by transketolase: LMZ02_17805, LMZ02_17810.
Step 4: D-Xylulose 5-phosphate <=> D-Ribulose 5-phosphate. D-Ribulose 5-phosphate <=> D-Xylulose 5-phosphate (R01529, EC 5.1.3.1). Catalysed by ribulose-phosphate 3-epimerase: rpe (LMZ02_25630).
Step 5: D-Ribulose 5-phosphate <=> D-Ribose 5-phosphate. D-Ribose 5-phosphate <=> D-Ribulose 5-phosphate (R01056, EC 5.3.1.6). Catalysed by ribose 5-phosphate isomerase A: rpiA (LMZ02_23900).

## Formaldehyde assimilation, ribulose monophosphate pathway (module M00345, complete in this genome)
Step 1: D-Ribulose 5-phosphate + Formaldehyde <=> D-arabino-Hex-3-ulose 6-phosphate (R05338, EC 4.1.2.43). Catalysed by 3-hexulose-6-phosphate synthase: hxlA (LMZ02_07715), hxlA (LMZ02_12175).
Step 2: D-arabino-Hex-3-ulose 6-phosphate <=> D-Fructose 6-phosphate (R05339, EC 5.3.1.27). Catalysed by 6-phospho-3-hexuloisomerase: hxlB (LMZ02_07710), hxlB (LMZ02_12180).
Step 3: D-Fructose 6-phosphate <=> D-Fructose 1,6-bisphosphate. ATP + D-Fructose 6-phosphate <=> ADP + D-Fructose 1,6-bisphosphate (R00756, EC 2.7.1.11). Catalysed by 6-phosphofructokinase 1: pfkA (LMZ02_15720).
Step 4: D-Fructose 1,6-bisphosphate <=> D-Glyceraldehyde 3-phosphate. D-Fructose 1,6-bisphosphate <=> Glycerone phosphate + D-Glyceraldehyde 3-phosphate (R01068, EC 4.1.2.13). Catalysed by fructose-bisphosphate aldolase, class II: LMZ02_06145, LMZ02_30345.

## Serine biosynthesis, glycerate-3P => serine (module M00020, complete in this genome)
Step 1: 3-Phospho-D-glycerate <=> 3-Phosphonooxypyruvate. 3-Phospho-D-glycerate + NAD+ <=> 3-Phosphonooxypyruvate + NADH + H+ (R01513, EC 1.1.1.95). Catalysed by D-3-phosphoglycerate dehydrogenase / 2-oxoglutarate reductase: serA (LMZ02_24780).
Step 2: 3-Phosphonooxypyruvate <=> O-Phospho-L-serine. O-Phospho-L-serine + 2-Oxoglutarate <=> 3-Phosphonooxypyruvate + L-Glutamate (R04173, EC 2.6.1.52). Catalysed by phosphoserine aminotransferase: serC (LMZ02_14290).
Step 3: O-Phospho-L-serine => L-Serine. O-Phospho-L-serine + H2O <=> L-Serine + Orthophosphate (R00582, EC 3.1.3.3). Catalysed by phosphoserine phosphatase: LMZ02_20245.

## Citrate cycle, first carbon oxidation, oxaloacetate => 2-oxoglutarate (module M00010, complete in this genome)
Step 1: Oxaloacetate + Acetyl-CoA => Citrate. Citrate + CoA <=> Acetyl-CoA + H2O + Oxaloacetate (R00351, EC 2.3.3.1, 2.3.3.5). Catalysed by citrate synthase: citZ (LMZ02_15155).
Step 2: Citrate => Isocitrate. Citrate <=> cis-Aconitate + H2O (R01325, EC 4.2.1.3). Catalysed by aconitate hydratase: acnA (LMZ02_10170). Then: Isocitrate <=> cis-Aconitate + H2O (R01900, EC 4.2.1.3). Catalysed by aconitate hydratase: acnA. Alternatively: Citrate <=> Isocitrate (R01324, EC 4.2.1.3). Catalysed by aconitate hydratase: acnA.
Step 3: Isocitrate => 2-Oxoglutarate. Isocitrate + NADP+ <=> Oxalosuccinate + NADPH + H+ (R01899, EC 1.1.1.42). Catalysed by isocitrate dehydrogenase: icd (LMZ02_15160). Then: Oxalosuccinate <=> 2-Oxoglutarate + CO2 (R00268, EC 1.1.1.42). Catalysed by isocitrate dehydrogenase: icd. Alternatively: Isocitrate + NADP+ <=> 2-Oxoglutarate + CO2 + NADPH + H+ (R00267, EC 1.1.1.42). Catalysed by isocitrate dehydrogenase: icd.

## Cysteine biosynthesis, serine => cysteine (module M00021, complete in this genome)
Step 1: L-Serine => O-Acetyl-L-serine. L-Serine + Acetyl-CoA <=> O-Acetyl-L-serine + CoA (R00586, EC 2.3.1.30). Catalysed by serine O-acetyltransferase: cysE (LMZ02_01380).
Step 2: O-Acetyl-L-serine + Hydrogen sulfide => L-Cysteine. O-Acetyl-L-serine + Hydrogen sulfide <=> L-Cysteine + Acetate (R00897, EC 2.5.1.47). Catalysed by cysteine synthase: cysK (LMZ02_05895), cysK (LMZ02_12815).

## Proline biosynthesis, glutamate => proline (module M00015, complete in this genome)
Step 1: L-Glutamate => L-Glutamyl 5-phosphate. ATP + L-Glutamate <=> ADP + L-Glutamyl 5-phosphate (R00239, EC 2.7.2.11). Catalysed by glutamate 5-kinase: proB (LMZ02_18400).
Step 2: L-Glutamyl 5-phosphate => L-Glutamate 5-semialdehyde. Reaction R03313.
Step 3: L-Glutamate 5-semialdehyde => (S)-1-Pyrroline-5-carboxylate. L-Glutamate 5-semialdehyde <=> (S)-1-Pyrroline-5-carboxylate + H2O (R03314). Non-enzymatic.
Step 4: (S)-1-Pyrroline-5-carboxylate => L-Proline. L-Proline + NADP+ <=> (S)-1-Pyrroline-5-carboxylate + NADPH + H+ (R01251, EC 1.5.1.2). Catalysed by pyrroline-5-carboxylate reductase: proC (LMZ02_10070), proC (LMZ02_18390).

## Lysine biosynthesis, succinyl-DAP pathway, aspartate => lysine (module M00016, partly present)
Step 1: L-Aspartate => 4-Phospho-L-aspartate. Reaction R00480 (dapG, LMZ02_25265), as in step 1 of module M00527.
Step 2: 4-Phospho-L-aspartate => L-Aspartate 4-semialdehyde. Reaction R02291 (asd), as in step 2 of module M00527.
Step 3: L-Aspartate 4-semialdehyde => (2S,4S)-4-Hydroxy-2,3,4,5-tetrahydrodipicolinate. Reaction R10147 (LMZ02_12570, dapA, LMZ02_18270), as in step 3 of module M00527.
Step 4: (2S,4S)-4-Hydroxy-2,3,4,5-tetrahydrodipicolinate => 2,3,4,5-Tetrahydrodipicolinate. Reaction R04198 (dapB), as in step 4 of module M00527. Alternatively: Reaction R04199 (dapB), as in step 4 of module M00527.
Step 5: 2,3,4,5-Tetrahydrodipicolinate => N-Succinyl-2-L-amino-6-oxoheptanedioate. Reaction R04365.
Step 6: N-Succinyl-2-L-amino-6-oxoheptanedioate => N-Succinyl-LL-2,6-diaminoheptanedioate. N-Succinyl-LL-2,6-diaminoheptanedioate + 2-Oxoglutarate <=> N-Succinyl-2-L-amino-6-oxoheptanedioate + L-Glutamate (R04475, EC 2.6.1.17). Catalysed by acetylornithine/N-succinyldiaminopimelate aminotransferase: LMZ02_01835.
Step 7: N-Succinyl-LL-2,6-diaminoheptanedioate => LL-2,6-Diaminoheptanedioate. N-Succinyl-LL-2,6-diaminoheptanedioate + H2O <=> Succinate + LL-2,6-Diaminoheptanedioate (R02734, EC 3.5.1.18). Catalysed by succinyl-diaminopimelate desuccinylase: LMZ02_23610.
Step 8: LL-2,6-Diaminoheptanedioate => meso-2,6-Diaminoheptanedioate. Reaction R02735 (dapF), as in step 6 of module M00527.
Step 9: meso-2,6-Diaminoheptanedioate => L-Lysine. Reaction R00451 (lysA), as in step 7 of module M00527.

## Methionine biosynthesis, aspartate => homoserine => methionine (module M00017, partly present)
Step 1: L-Aspartate => 4-Phospho-L-aspartate. Reaction R00480 (dapG, LMZ02_25265), as in step 1 of module M00527.
Step 2: 4-Phospho-L-aspartate => L-Aspartate 4-semialdehyde. Reaction R02291 (asd), as in step 2 of module M00527.
Step 3: L-Aspartate 4-semialdehyde => L-Homoserine. L-Homoserine + NAD+ <=> L-Aspartate 4-semialdehyde + NADH + H+ (R01773, EC 1.1.1.3). Catalysed by homoserine dehydrogenase: LMZ02_29275. Alternatively: L-Homoserine + NADP+ <=> L-Aspartate 4-semialdehyde + NADPH + H+ (R01775, EC 1.1.1.3). Catalysed by homoserine dehydrogenase: LMZ02_29275.
Step 4: L-Homoserine => O-Succinyl-L-homoserine. Succinyl-CoA + L-Homoserine <=> CoA + O-Succinyl-L-homoserine (R01777, EC 2.3.1.46). Catalysed by homoserine O-succinyltransferase/O-acetyltransferase: metA (LMZ02_14160).
Step 5: O-Succinyl-L-homoserine => L-Cystathionine. Reaction R03260.
Step 6: From the product of step 3: L-Homoserine => O-Phospho-L-homoserine. ATP + L-Homoserine <=> ADP + O-Phospho-L-homoserine (R01771, EC 2.7.1.39). Catalysed by homoserine kinase: thrB (LMZ02_29265).
Step 7: O-Phospho-L-homoserine => L-Cystathionine. Reaction R13363.
Step 8: L-Cystathionine => L-Homocysteine. L-Cystathionine + H2O <=> L-Homocysteine + Ammonia + Pyruvate (R01286, EC 4.4.1.13). Catalysed by cysteine-S-conjugate beta-lyase: LMZ02_14170; cysteine-S-conjugate beta-lyase: LMZ02_06885, LMZ02_20105.
Step 9: L-Homocysteine => L-Methionine. 5-Methyltetrahydrofolate + L-Homocysteine <=> Tetrahydrofolate + L-Methionine (R00946, EC 2.1.1.13). Catalysed by 5-methyltetrahydrofolate--homocysteine methyltransferase: metH (LMZ02_20255). Alternatively: 5-Methyltetrahydropteroyltri-L-glutamate + L-Homocysteine <=> Tetrahydropteroyltri-L-glutamate + L-Methionine (R04405, EC 2.1.1.14). Catalysed by 5-methyltetrahydropteroyltriglutamate--homocysteine methyltransferase: metE (LMZ02_16480).

## Phenylalanine biosynthesis, chorismate => phenylpyruvate => phenylalanine (module M00024, partly present)
Step 1: Chorismate <=> Prephenate (R01715, EC 5.4.99.5). Catalysed by chorismate mutase: aroH (LMZ02_24565); chorismate mutase: LMZ02_29280; 3-deoxy-7-phosphoheptulonate synthase / chorismate mutase: LMZ02_23955.
Step 2: Prephenate => Phenylpyruvate. Prephenate <=> Phenylpyruvate + H2O + CO2 (R01373, EC 4.2.1.51). Catalysed by prephenate dehydratase: pheA (LMZ02_29260).
Step 3: Phenylpyruvate => L-Phenylalanine. L-Phenylalanine + 2-Oxoglutarate <=> Phenylpyruvate + L-Glutamate (R00694, EC 2.6.1.9). Catalysed by histidinol-phosphate aminotransferase: hisC.

## Isoleucine biosynthesis, pyruvate => 2-oxobutanoate (module M00535, partly present)
Step 1: Pyruvate => (R)-2-Methylmalate. Reaction R07399.
Step 2: (R)-2-Methylmalate => 2-Methylmaleate. (R)-2-Methylmalate <=> 2-Methylmaleate + H2O (R03896, EC 4.2.1.35). Catalysed by 3-isopropylmalate/(R)-2-methylmalate dehydratase large subunit: leuC (LMZ02_18475); 3-isopropylmalate/(R)-2-methylmalate dehydratase small subunit: leuD (LMZ02_18480).
Step 3: 2-Methylmaleate => D-erythro-3-Methylmalate. 2-Methylmaleate + H2O <=> D-erythro-3-Methylmalate (R03898, EC 4.2.1.35). Catalysed by 3-isopropylmalate/(R)-2-methylmalate dehydratase large subunit: leuC; 3-isopropylmalate/(R)-2-methylmalate dehydratase small subunit: leuD.
Step 4: D-erythro-3-Methylmalate => 2-Oxobutanoate. 2-Oxobutanoate + CO2 + NADH + H+ <=> D-erythro-3-Methylmalate + NAD+ (R00994, EC 1.1.1.85). Catalysed by 3-isopropylmalate dehydrogenase: leuB (LMZ02_13970).

## Arginine biosynthesis, ornithine => arginine (module M00844, partly present)
Step 1: Carbamoyl phosphate + L-Ornithine => L-Citrulline. Carbamoyl phosphate + L-Ornithine <=> Orthophosphate + L-Citrulline (R01398, EC 2.1.3.3). Catalysed by ornithine carbamoyltransferase: argF (LMZ02_01830), argF (LMZ02_28285).
Step 2: L-Citrulline + L-Aspartate => N-(L-Arginino)succinate. Reaction R01954.
Step 3: N-(L-Arginino)succinate => L-Arginine + Fumarate. N-(L-Arginino)succinate <=> Fumarate + L-Arginine (R01086, EC 4.3.2.1). Catalysed by argininosuccinate lyase: argH (LMZ02_01820).

## Further reactions
L-2-Amino-6-oxoheptanedioate => meso-2,6-Diaminoheptanedioate. meso-2,6-Diaminoheptanedioate + NADP+ + H2O <=> L-2-Amino-6-oxoheptanedioate + Ammonia + NADPH + H+ (R02755, EC 1.4.1.16). Catalysed by diaminopimelate dehydrogenase: LMZ02_08770.
L-Threonine => 2-Oxobutanoate. L-Threonine <=> 2-Oxobutanoate + Ammonia (R00996, EC 4.3.1.19). Catalysed by threonine dehydratase: ilvA (LMZ02_10965).
L-Methionine => S-Adenosyl-L-methionine. Orthophosphate + Diphosphate + S-Adenosyl-L-methionine <=> ATP + L-Methionine + H2O (R00177, EC 2.5.1.6). Catalysed by S-adenosylmethionine synthetase: metK (LMZ02_02195).
S-Adenosyl-L-homocysteine => S-Ribosyl-L-homocysteine. S-Adenosyl-L-homocysteine + H2O <=> S-Ribosyl-L-homocysteine + Adenine (R00194, EC 3.2.2.9). Catalysed by adenosylhomocysteine nucleosidase: LMZ02_16310.
Chorismate => Anthranilate. Chorismate + Ammonia <=> Anthranilate + Pyruvate + H2O (R00985, EC 4.1.3.27). Catalysed by anthranilate synthase component I: trpE (LMZ02_24560).
Chorismate => Anthranilate. Chorismate + L-Glutamine <=> Anthranilate + Pyruvate + L-Glutamate (R00986, EC 4.1.3.27). Catalysed by anthranilate synthase component I: trpE.
Anthranilate => N-(5-Phospho-D-ribosyl)anthranilate. N-(5-Phospho-D-ribosyl)anthranilate + Diphosphate <=> Anthranilate + 5-Phospho-alpha-D-ribose 1-diphosphate (R01073, EC 2.4.2.18). Catalysed by anthranilate phosphoribosyltransferase: trpD (LMZ02_24555).
1-(2-Carboxyphenylamino)-1-deoxy-D-ribulose 5-phosphate => Indoleglycerol phosphate. 1-(2-Carboxyphenylamino)-1-deoxy-D-ribulose 5-phosphate <=> Indoleglycerol phosphate + CO2 + H2O (R03508, EC 4.1.1.48). Catalysed by indole-3-glycerol phosphate synthase: trpC (LMZ02_24550).
Indoleglycerol phosphate => L-Tryptophan. L-Serine + Indoleglycerol phosphate <=> L-Tryptophan + D-Glyceraldehyde 3-phosphate + H2O (R02722, EC 4.2.1.20). Catalysed by tryptophan synthase alpha chain: trpA (LMZ02_24535); tryptophan synthase beta chain: trpB (LMZ02_24540).
3-(4-Hydroxyphenyl)pyruvate => L-Tyrosine. L-Tyrosine + 2-Oxoglutarate <=> 3-(4-Hydroxyphenyl)pyruvate + L-Glutamate (R00734, EC 2.6.1.9). Catalysed by histidinol-phosphate aminotransferase: hisC.
L-Arogenate => L-Phenylalanine. L-Arogenate <=> L-Phenylalanine + H2O + CO2 (R00691, EC 4.2.1.51). Catalysed by prephenate dehydratase: pheA.
D-Ribose 5-phosphate => 5-Phospho-alpha-D-ribose 1-diphosphate. ATP + D-Ribose 5-phosphate <=> AMP + 5-Phospho-alpha-D-ribose 1-diphosphate (R01049, EC 2.7.6.1). Catalysed by ribose-phosphate pyrophosphokinase: LMZ02_06365.
L-Aspartate 4-semialdehyde => L-2,4-Diaminobutanoate. L-Glutamate + L-Aspartate 4-semialdehyde <=> 2-Oxoglutarate + L-2,4-Diaminobutanoate (R06977, EC 2.6.1.76). Catalysed by diaminobutyrate-2-oxoglutarate transaminase: LMZ02_21550.
alpha-Isopropylmalate => (2R,3S)-3-Isopropylmalate. (2R,3S)-3-Isopropylmalate <=> alpha-Isopropylmalate (R10170, EC 4.2.1.33). Catalysed by 3-isopropylmalate/(R)-2-methylmalate dehydratase large subunit: leuC; 3-isopropylmalate/(R)-2-methylmalate dehydratase small subunit: leuD.
(2R,3S)-3-Isopropylmalate => 4-Methyl-2-oxopentanoate. (2R,3S)-3-Isopropylmalate + NAD+ <=> 4-Methyl-2-oxopentanoate + CO2 + NADH + H+ (R10052, EC 1.1.1.85). Catalysed by 3-isopropylmalate dehydrogenase: leuB.
L-Aspartate => L-Asparagine. ATP + L-Aspartate + L-Glutamine + H2O <=> AMP + Diphosphate + L-Asparagine + L-Glutamate (R00578, EC 6.3.5.4). Catalysed by asparagine synthase (glutamine-hydrolysing): asnB (LMZ02_06945), asnB (LMZ02_29605).
L-Glutamate => L-Glutamine. ATP + L-Glutamate + Ammonia <=> ADP + Orthophosphate + L-Glutamine (R00253, EC 6.3.1.2). Catalysed by glutamine synthetase: glnA (LMZ02_14250), glnA (LMZ02_20215).
L-Glutamine => L-Glutamate. 2 L-Glutamate + NADP+ <=> L-Glutamine + 2-Oxoglutarate + NADPH + H+ (R00114, EC 1.4.1.13). Catalysed by glutamate synthase (NADPH) large chain: gltB (LMZ02_12710).
Glycine <=> L-Serine. 5,10-Methylenetetrahydrofolate + Glycine + H2O <=> Tetrahydrofolate + L-Serine (R00945, EC 2.1.2.1). Catalysed by glycine hydroxymethyltransferase: LMZ02_02470.
L-Serine => Pyruvate. L-Serine <=> Pyruvate + Ammonia (R00220, EC 4.3.1.17, 4.3.1.19). Catalysed by L-serine dehydratase: sdaAB (LMZ02_12255), sdaAA (LMZ02_12260); threonine dehydratase: ilvA.
(S)-1-Pyrroline-5-carboxylate => L-Proline. L-Proline + NAD+ <=> (S)-1-Pyrroline-5-carboxylate + NADH + H+ (R01248, EC 1.5.1.2). Catalysed by pyrroline-5-carboxylate reductase: proC.
O-Phospho-L-serine => L-Cysteine. O-Phospho-L-serine + Hydrogen sulfide <=> L-Cysteine + Orthophosphate (R07274, EC 2.5.1.47). Catalysed by cysteine synthase: cysK.
L-Histidinol => L-Histidine. L-Histidinol + 2 NAD+ + H2O <=> L-Histidine + 2 NADH + 2 H+ (R01158, EC 1.1.1.23). Catalysed by histidinol dehydrogenase: hisD.
L-Leucine <=> 4-Methyl-2-oxopentanoate. L-Leucine + 2-Oxoglutarate <=> 4-Methyl-2-oxopentanoate + L-Glutamate (R01090, EC 2.6.1.42). Catalysed by branched-chain amino acid aminotransferase: LMZ02_18785, ilvE.

## Modules complete in this genome
Lysine biosynthesis, DAP dehydrogenase pathway, aspartate => lysine (M00526)
Lysine biosynthesis, DAP aminotransferase pathway, aspartate => lysine (M00527)
Valine/isoleucine biosynthesis, pyruvate => valine / 2-oxobutanoate => isoleucine (M00019)
Serine biosynthesis, glycerate-3P => serine (M00020)
Cysteine biosynthesis, serine => cysteine (M00021)
Shikimate pathway, phosphoenolpyruvate + erythrose-4P => chorismate (M00022)
Histidine biosynthesis, PRPP => histidine (M00026)
Ornithine biosynthesis, glutamate => ornithine (M00028)
Formaldehyde assimilation, ribulose monophosphate pathway (M00345)
Citrate cycle, first carbon oxidation, oxaloacetate => 2-oxoglutarate (M00010)
Glycolysis, core module involving three-carbon compounds (M00002)
PRPP biosynthesis, ribose-5P => PRPP (M00005)
Pentose phosphate pathway, non-oxidative phase, fructose-6P => ribose-5P (M00007)
Proline biosynthesis, glutamate => proline (M00015)
Isoleucine biosynthesis, threonine => 2-oxobutanoate => isoleucine (M00570)
Pentose phosphate pathway, archaea, fructose-6P => ribose-5P (M00580)
Leucine biosynthesis, 2-oxoisovalerate => 2-oxoisocaproate (M00432)
